phytol degradation in Brevundimonas naejangsanensis
Subsystem of Brevundimonas-naejangsanensis (paromita98/RECONSTRUCTION-OF-GENOME-SCALE-METABOLIC-MODEL), a genome-scale metabolic model of Brevundimonas naejangsanensis. It holds 80 reactions and 6 genes.

1. 2,5-dioxopentanoate:NADP+ 5-oxidoreductase, EC 1.2.1.26
   H2O + NADP + 2,5-Dioxopentanoate <=> 2 H+ + NADPH + 2-Oxoglutarate  (cytosol)
   Genes: NZ_CP032707_1_1326563_1327969 or NZ_CP032707_1_1634255_1632834 or NZ_CP032707_1_2027115_2025856

2. Ethanol:NAD+ oxidoreductase, EC 1.1.1.1
   NAD + Ethanol <=> H+ + NADH + Acetaldehyde  (cytosol)

3. Acetaldehyde:NAD+ oxidoreductase, EC 1.2.1.5
   H2O + NAD + Acetaldehyde => 2 H+ + NADH + Acetate  (cytosol)
   Genes: NZ_CP032707_1_1326563_1327969 or NZ_CP032707_1_1634255_1632834 or NZ_CP032707_1_2027295_2025856

4. 3-aminopropanal:NAD+ oxidoreductase, EC 1.2.1.5
   2 H+ + NADH + beta-Alanine <=> H2O + NAD + 3-Aminopropanal  (cytosol)
   Genes: NZ_CP032707_1_1326563_1327969 or NZ_CP032707_1_1634255_1632834 or NZ_CP032707_1_2027295_2025856

5. Glycerol:NAD+ oxidoreductase, EC 1.1.1.1
   NAD + Glycerol <=> H+ + NADH + D-Glyceraldehyde  (cytosol)

6. D-Glyceraldehyde:NAD+ oxidoreductase, EC 1.2.1.3, 1.1.1.70
   H2O + NAD + D-Glyceraldehyde => 2 H+ + NADH + Glycerate  (cytosol)
   Genes: NZ_CP032707_1_1326563_1327969 or NZ_CP032707_1_1634255_1632834 or NZ_CP032707_1_2027295_2025856

7. Butanoate:CoA ligase (AMP-forming), EC 6.2.1.3
   ATP + CoA + Butyrate => PPi + H+ + AMP + Butyryl-CoA  (cytosol)

8. hexadecanoyl-CoA:NADP+ trans-2-oxidoreductase, EC 1.3.1.8
   H+ + NADPH + (2E)-Hexadecenoyl-CoA => NADP + Palmitoyl-CoA  (cytosol)
   Genes: NZ_CP032707_1_2055313_2054186

9. Palmitate:CoA ligase (AMP-forming), EC 6.2.1.3
   ATP + CoA + Palmitate => PPi + H+ + AMP + Palmitoyl-CoA  (cytosol)

10. 4-Aminobutyraldehyde:NAD+ oxidoreductase, EC 1.2.1.3, 1.1.1.70
   H2O + NADP + 4-Aminobutanal => 2 H+ + NADPH + GABA  (cytosol)
   Genes: NZ_CP032707_1_1326563_1327969 or NZ_CP032707_1_1634255_1632834 or NZ_CP032707_1_2027295_2025856

11. Retinol:NAD+ oxidoreductase, EC 1.1.1.1
   NAD + Retinol <=> H+ + NADH + Retinal  (cytosol)

12. Propane-1,3-diol:NAD+ 1-oxidoreductase, EC 1.1.1.1
   H+ + NADH + Propanal <=> NAD + Optal  (cytosol)

13. 4-aminobutanal:NAD+ 1-oxidoreductase, EC 1.2.1.3, 1.1.1.70
   H2O + NAD + 4-Aminobutanal => 2 H+ + NADH + GABA  (cytosol)
   Genes: NZ_CP032707_1_1326563_1327969 or NZ_CP032707_1_1634255_1632834 or NZ_CP032707_1_2027295_2025856

14. Phenylethylalcohol:NAD+ oxidoreductase, EC 1.1.1.1
   NAD + 2-phenylethanol <=> H+ + NADH + alpha-Tolualdehyde  (cytosol)

15. Indole-3-acetaldehyde:NAD+ oxidoreductase, EC 1.2.1.3, 1.1.1.70
   H2O + NAD + Indoleacetaldehyde <=> 2 H+ + NADH + Indoleacetate  (cytosol)
   Genes: NZ_CP032707_1_1326563_1327969 or NZ_CP032707_1_1634255_1632834 or NZ_CP032707_1_2027295_2025856

16. 2-Propyn-1-al:NAD+ oxidoreductase, EC 1.2.1.3, 1.1.1.70
   H2O + NAD + 2-Propyn-1-al <=> 2 H+ + NADH + Propynoate  (cytosol)
   Genes: NZ_CP032707_1_1326563_1327969 or NZ_CP032707_1_1634255_1632834 or NZ_CP032707_1_2027295_2025856

17. D-Glucuronolactone:NAD+ oxidoreductase, EC 1.2.1.3, 1.1.1.70
   2 H2O + NAD + Glucurone => 3 H+ + NADH + D-Glucarate  (cytosol)
   Genes: NZ_CP032707_1_1326563_1327969 or NZ_CP032707_1_1634255_1632834 or NZ_CP032707_1_2027295_2025856

18. 4-Trimethylammoniobutanal:NAD+ 1-oxidoreductase, EC 1.2.1.47
   H2O + NAD + 4-Trimethylammoniobutanal <=> 2 H+ + NADH + gamma-butyrobetaine  (cytosol)
   Genes: NZ_CP032707_1_1326563_1327969 or NZ_CP032707_1_1634273_1632831 or NZ_CP032707_1_2027115_2025856

19. 3,4-Dihydroxyphenylacetaldehyde:NAD+ oxidoreductase, EC 1.2.1.29
   H2O + NAD + Protocatechuatealdehyde <=> 2 H+ + NADH + Homoprotocatechuate  (cytosol)
   Genes: NZ_CP032707_1_1326563_1327969 or NZ_CP032707_1_1634255_1632834 or NZ_CP032707_1_2027295_2025856

20. trans-Oct-2-enoyl-CoA reductase, EC 1.3.1.8
   H+ + NADPH + (2E)-Octenoyl-CoA => NADP + Octanoyl-CoA  (cytosol)
   Genes: NZ_CP032707_1_2055313_2054186

21. trans-Dodec-2-enoyl-CoA reductase, EC 1.3.1.8
   H+ + NADPH + (2E)-Dodecenoyl-CoA => NADP + Lauroyl-CoA  (cytosol)
   Genes: NZ_CP032707_1_2055313_2054186

22. (S)-Methylmalonate semialdehyde:NAD+ oxidoreductase, EC 1.2.1.3, 1.1.1.70
   H2O + NAD + 3-Oxo-2-methylpropanoate <=> 2 H+ + NADH + Methylmalonate  (cytosol)
   Genes: NZ_CP032707_1_1326563_1327969 or NZ_CP032707_1_1634255_1632834 or NZ_CP032707_1_2027295_2025856

23. trans-Tetradec-2-enoyl-CoA reductase, EC 1.3.1.8
   H+ + NADPH + (2E)-Tetradecenoyl-CoA => NADP + Myristoyl-CoA  (cytosol)
   Genes: NZ_CP032707_1_2055313_2054186

24. Imidazole acetaldehyde:NAD+ oxidoreductase, EC 1.2.1.3, 1.1.1.70
   H2O + NAD + Imidazole acetaldehyde <=> 2 H+ + NADH + 4-Imidazoleacetate  (cytosol)
   Genes: NZ_CP032707_1_1326563_1327969 or NZ_CP032707_1_1634255_1632834 or NZ_CP032707_1_2027295_2025856

25. 4-Hydroxyphenylethanol:NAD+ oxidoreductase, EC 1.1.1.1
   NAD + Tyrosol <=> H+ + NADH + 4-Hydroxyphenylacetaldehyde  (cytosol)

26. trans-Dec-2-enoyl-CoA reductase, EC 1.3.1.8
   H+ + NADPH + (2E)-Decenoyl-CoA => NADP + Decanoyl-CoA  (cytosol)
   Genes: NZ_CP032707_1_2055313_2054186

27. rxn03282, EC 1.1.1.1
   NAD + 5beta-Cholestane-3alpha,7alpha,26-triol <=> H+ + NADH + 3alpha,7alpha-Dihydroxy-5beta-cholestan-26-al  (cytosol)

28. 3alpha,7alpha-Dihydroxy-5beta-cholestan-26-al:NAD+ oxidoreductase, EC 1.2.1.3, 1.1.1.70
   H2O + NAD + 3alpha,7alpha-Dihydroxy-5beta-cholestan-26-al <=> 2 H+ + NADH + 3alpha,7alpha-Dihydroxy-5beta-cholestanate  (cytosol)
   Genes: NZ_CP032707_1_1326563_1327969 or NZ_CP032707_1_1634255_1632834 or NZ_CP032707_1_2027295_2025856

29. 3,4-Dihydroxyphenylethyleneglycol:NAD+ oxidoreductase, EC 1.1.1.1
   NAD + 3,4-Dihydroxyphenylethyleneglycol <=> H+ + NADH + 3,4-Dihydroxymandelaldehyde  (cytosol)

30. 3,4-Dihydroxymandelaldehyde:NAD+ oxidoreductase, EC 1.2.1.5
   H2O + NAD + 3,4-Dihydroxymandelaldehyde <=> 2 H+ + NADH + Dihydroxymandelic acid  (cytosol)
   Genes: NZ_CP032707_1_1326563_1327969 or NZ_CP032707_1_1634255_1632834 or NZ_CP032707_1_2027295_2025856

31. 3-Methoxy-4-hydroxyphenylglycolaldehyde:NAD+ oxidoreductase, EC 1.2.1.5
   H2O + NAD + 3-Methoxy-4-hydroxyphenylglycolaldehyde <=> 2 H+ + NADH + Vanillylmandelic acid  (cytosol)
   Genes: NZ_CP032707_1_1326563_1327969 or NZ_CP032707_1_1634255_1632834 or NZ_CP032707_1_2027295_2025856

32. 5-Hydroxyindoleacetaldehyde:NAD+ oxidoreductase, EC 1.2.1.3, 1.1.1.70
   H2O + NAD + 5-Hydroxyindoleacetaldehyde <=> 2 H+ + NADH + 5-Hydroxyindoleacetate  (cytosol)
   Genes: NZ_CP032707_1_1326563_1327969 or NZ_CP032707_1_1634255_1632834 or NZ_CP032707_1_2027295_2025856

33. N4-Acetylaminobutanal:NAD+ oxidoreductase, EC 1.2.1.3, 1.1.1.70
   H2O + NAD + N4-Acetylaminobutanal <=> 2 H+ + NADH + 4-Acetamidobutanoate  (cytosol)
   Genes: NZ_CP032707_1_1326563_1327969 or NZ_CP032707_1_1634255_1632834 or NZ_CP032707_1_2027295_2025856

34. Chloroacetaldehyde:NAD+ oxidoreductase, EC 1.2.1.3, 1.1.1.70
   H2O + NAD + 2-Chloroethanal <=> 2 H+ + NADH + Chloroacetic acid  (cytosol)
   Genes: NZ_CP032707_1_1326563_1327969 or NZ_CP032707_1_1634255_1632834 or NZ_CP032707_1_2027295_2025856

35. 3-Methylbutanol:NAD(P) oxidoreductase, EC 1.1.1.1
   NAD + Isoamyl alcohol <=> H+ + NADH + 3-Methylbutanal  (cytosol)

36. Aldehyde:NAD+ oxidoreductase, EC 1.2.1.3, 1.1.1.70
   H2O + NAD + Perillaldehyde <=> 2 H+ + NADH + Perillic acid  (cytosol)
   Genes: NZ_CP032707_1_1326563_1327969 or NZ_CP032707_1_1634255_1632834 or NZ_CP032707_1_2027295_2025856

37. 1-hydroxymethylnaphthalene:NAD+ oxidoreductase, EC 1.1.1.1
   NAD + 1-Naphthalenemethanol <=> H+ + NADH + 1-Naphthaldehyde  (cytosol)

38. (2-naphthyl)methanol:NAD+ oxidoreductase, EC 1.1.1.1
   NAD + (2-Naphthyl)methanol <=> H+ + NADH + 2-Naphthaldehyde  (cytosol)

39. trans-Hex-2-enoyl-CoA reductase, EC 1.3.1.8
   H+ + NADPH + (2E)-Hexenoyl-CoA => NADP + Hexanoyl-CoA  (cytosol)
   Genes: NZ_CP032707_1_2055313_2054186

40. Trichloroethanol:NAD+ oxidoreductase, EC 1.1.1.1
   H+ + NADH + Chloral hydrate => H2O + NAD + Trichloroethanol  (cytosol)

41. FACOAL140(ISO), EC 6.2.1.3
   ATP + CoA + fa1 => PPi + AMP + fa1coa  (cytosol)

42. FACOAL150(anteiso), EC 6.2.1.3
   ATP + CoA + fa4 => PPi + AMP + fa4coa  (cytosol)

43. FACOAL150(ISO), EC 6.2.1.3
   ATP + CoA + fa3 => PPi + AMP + fa3coa  (cytosol)

44. FACOAL160(ISO), EC 6.2.1.3
   ATP + CoA + fa6 => PPi + AMP + fa6coa  (cytosol)

45. FACOAL170(anteiso), EC 6.2.1.3
   ATP + CoA + fa12 => PPi + AMP + fa12coa  (cytosol)

46. FACOAL170(ISO), EC 6.2.1.3
   ATP + CoA + fa11 => PPi + AMP + fa11coa  (cytosol)

47. acyl-coenzyme A ligase, EC 6.2.1.3
   ATP + CoA + Myristic acid => PPi + H+ + AMP + Myristoyl-CoA  (cytosol)

48. rxn07575, EC 1.3.1.38
   NADPH + (2E)-Octadecenoyl-CoA => NADP + strcoa  (cytosol)

49. fatty-acid-CoA ligase (decanoate transport via vectoral Co-A coupling), EC 6.2.1.3
   ATP [cytosol] + CoA [cytosol] + H+ [extracellular space] + Decanoate [extracellular space] => PPi [cytosol] + 2 H+ [cytosol] + AMP [cytosol] + Decanoyl-CoA [cytosol]

50. fatty-acid-CoA ligase (dodecanoate transport via vectoral Co-A coupling), EC 6.2.1.3
   ATP [cytosol] + CoA [cytosol] + H+ [extracellular space] + ddca [extracellular space] => PPi [cytosol] + 2 H+ [cytosol] + AMP [cytosol] + Lauroyl-CoA [cytosol]

51. fatty-acid-CoA ligase (tetradecanoate transport via vectoral Co-A coupling), EC 6.2.1.3
   ATP [cytosol] + CoA [cytosol] + H+ [extracellular space] + Myristic acid [extracellular space] => PPi [cytosol] + 2 H+ [cytosol] + AMP [cytosol] + Myristoyl-CoA [cytosol]

52. fatty-acid-CoA ligase (tetradecenoate transport via vectoral Co-A coupling), EC 6.2.1.3
   ATP [cytosol] + CoA [cytosol] + H+ [extracellular space] + tetradecenoate [extracellular space] => PPi [cytosol] + H+ [cytosol] + AMP [cytosol] + Tetradecenoyl-CoA [cytosol]

53. fatty-acid-CoA ligase (hexadecanoate transport via vectoral Co-A coupling), EC 6.2.1.3
   ATP [cytosol] + CoA [cytosol] + H+ [extracellular space] + Palmitate [extracellular space] => PPi [cytosol] + 2 H+ [cytosol] + AMP [cytosol] + Palmitoyl-CoA [cytosol]

54. fatty-acid-CoA ligase (hexadecenoate transport via vectoral Co-A coupling), EC 6.2.1.3
   ATP [cytosol] + CoA [cytosol] + H+ [extracellular space] + hexadecenoate [extracellular space] => PPi [cytosol] + H+ [cytosol] + AMP [cytosol] + Hexadecenoyl-CoA [cytosol]

55. fatty-acid-CoA ligase (octadecanoate transport via vectoral Co-A coupling), EC 6.2.1.3
   ATP [cytosol] + CoA [cytosol] + H+ [extracellular space] + ocdca [extracellular space] => PPi [cytosol] + 2 H+ [cytosol] + AMP [cytosol] + strcoa [cytosol]

56. fatty-acid-CoA ligase (octadecenoate transport via vectoral Co-A coupling), EC 6.2.1.3
   ATP [cytosol] + CoA [cytosol] + H+ [extracellular space] + octadecenoate [extracellular space] => PPi [cytosol] + H+ [cytosol] + AMP [cytosol] + Octadecenoyl-CoA [cytosol]

57. fatty-acid-CoA ligase (hexanoate transport via vectoral Co-A coupling), EC 6.2.1.3
   ATP [cytosol] + CoA [cytosol] + H+ [extracellular space] + Hexanoate [extracellular space] => PPi [cytosol] + 2 H+ [cytosol] + AMP [cytosol] + Hexanoyl-CoA [cytosol]

58. fatty-acid-CoA ligase (octanoate transport via vectoral Co-A coupling), EC 6.2.1.3
   ATP [cytosol] + CoA [cytosol] + H+ [extracellular space] + octanoate [extracellular space] => PPi [cytosol] + 2 H+ [cytosol] + AMP [cytosol] + Octanoyl-CoA [cytosol]

59. fatty-acid--CoA ligase (octadecynoate), EC 6.2.1.3
   ATP + CoA + octadecynoate => PPi + AMP + Octadecynoyl-CoA  (cytosol)

60. acyl-coenzyme A ligase, EC 6.2.1.3
   ATP + CoA + ocdca => PPi + H+ + AMP + strcoa  (cytosol)

61. acyl-coenzyme A ligase, EC 6.2.1.3
   ATP + CoA + ddca => PPi + H+ + AMP + Lauroyl-CoA  (cytosol)

62. fatty-acid--CoA ligase (decanoate), peroxisomal, EC 6.2.1.3
   ATP + CoA + Decanoate => PPi + H+ + AMP + Decanoyl-CoA  (cytosol)

63. 1-octanal dehydrogenase (NAD+), EC 1.2.1.3, 1.1.1.70
   H2O + NAD + octanal <=> 2 H+ + NADH + octanoate  (cytosol)
   Genes: NZ_CP032707_1_1326563_1327969 or NZ_CP032707_1_1634255_1632834 or NZ_CP032707_1_2027295_2025856

64. octanoyl-CoA ligase, EC 6.2.1.3
   ATP + CoA + octanoate => PPi + H+ + AMP + Octanoyl-CoA  (cytosol)

65. fatty aldehyde dehydrogenase, EC 1.2.1.3, 1.1.1.70
   H2O + NAD + 1-Octanal <=> 2 H+ + NADH + octanoate  (cytosol)
   Genes: NZ_CP032707_1_1326563_1327969 or NZ_CP032707_1_1634255_1632834 or NZ_CP032707_1_2027295_2025856

66. fatty-acid--CoA ligase (Iso-C16:1), EC 6.2.1.3
   ATP + CoA + Fatty acid (Iso-C16:1) <=> PPi + H+ + AMP + Iso-C16:1 CoA  (cytosol)

67. fatty-acid--CoA ligase (anteiso-C17:1), EC 6.2.1.3
   ATP + CoA + Fatty acid (Anteiso-C17:1) <=> PPi + H+ + AMP + Anteiso-C17:1 CoA  (cytosol)

68. fatty-acid--CoA ligase (Iso-C17:1), EC 6.2.1.3
   ATP + CoA + Fatty acid (Iso-C17:1) <=> PPi + H+ + AMP + Iso-C17:1 CoA  (cytosol)

69. fatty-acid--CoA ligase (Iso-C14:0), EC 6.2.1.3
   ATP + CoA + fa1 => PPi + AMP + Iso-C14:0 CoA  (cytosol)

70. fatty-acid--CoA ligase (anteiso-C15:0), EC 6.2.1.3
   ATP + CoA + fa4 => PPi + AMP + Anteiso-C15:0 CoA  (cytosol)

71. fatty-acid--CoA ligase (Iso-C15:0), EC 6.2.1.3
   ATP + CoA + fa3 => PPi + AMP + Iso-C15:0 CoA  (cytosol)

72. fatty-acid--CoA ligase (Iso-C16:0), EC 6.2.1.3
   ATP + CoA + fa6 => PPi + AMP + Iso-C16:0 CoA  (cytosol)

73. fatty-acid--CoA ligase (Iso-C17:0), EC 6.2.1.3
   ATP + CoA + fa11 => PPi + AMP + Iso-C17:0 CoA  (cytosol)

74. alcophosphamide:NAD+ oxidoreductase, EC 1.1.1.1
   H+ + NADH + Aldophosphamide <=> NAD + Alcophosphamide  (cytosol)

75. 2-phenyl-1,3-propanediol monocarbamate:NAD+ oxidoreductase, EC 1.1.1.1
   NAD + 2-Phenyl-1,3-propanediol monocarbamate <=> H+ + NADH + 3-Carbamoyl-2-phenylpropionaldehyde  (cytosol)

76. 4-hydroxy-5-phenyltetrahydro-1,3-oxazin-2-one:NAD+ oxidoreductase, EC 1.1.1.1
   NAD + 4-Hydroxy-5-phenyltetrahydro-1,3-oxazin-2-one <=> H+ + NADH + 5-Phenyl-1,3-oxazinane-2,4-dione  (cytosol)

77. acyl coa transferase (c18:1(c9)), EC 6.2.1.3
   ATP + CoA + Oleate => PPi + H+ + AMP + cis-octadec-9-enoyl-coa  (cytosol)

78. trans-3-Chloro-2-propene-1-ol:NAD+ oxidoreductase, EC 1.1.1.1
   NAD + trans-3-Chloro-2-propene-1-ol <=> H+ + NADH + 3-Chloroallyl aldehyde  (cytosol)

79. cis-3-Chloro-2-propene-1-ol:NAD+ oxidoreductase, EC 1.1.1.1
   NAD + cis-3-Chloro-2-propene-1-ol <=> H+ + NADH + cis-3-Chloroallyl aldehyde  (cytosol)

80. 3-Butyn-1-al:NAD+ oxidoreductase, EC 1.2.1.3, 1.1.1.70
   H2O + NAD + 3-Butyn-1-al <=> 2 H+ + NADH + 3-Butynoate  (cytosol)
   Genes: NZ_CP032707_1_1326563_1327969 or NZ_CP032707_1_1634255_1632834 or NZ_CP032707_1_2027295_2025856

Genes: NZ_CP032707_1_1326563_1327969, NZ_CP032707_1_1634255_1632834, NZ_CP032707_1_2027115_2025856, NZ_CP032707_1_2027295_2025856, NZ_CP032707_1_2055313_2054186, NZ_CP032707_1_1634273_1632831